Pathway: Metabolic pathways - Beutenbergia cavernae (part 6 of 7)
KEGG pathway bcv01100
Organism: Beutenbergia cavernae (Prokaryotes > Bacteria > Actinomycetota > Beutenbergia)
Derived from the reference map by orthology, which does not show that the pathway is active here.

Further reactions:
* Heme <=> Biliverdin. Heme + 6 Reduced ferredoxin + 3 Oxygen + 6 H+ <=> Biliverdin + Fe2+ + CO + 6 Oxidized ferredoxin + 3 H2O (R11579, EC 1.14.15.20). Catalysed by heme oxygenase (biliverdin-producing, ferredoxin): Bcav_3872.
* Hydroxyproline <=> L-1-Pyrroline-3-hydroxy-5-carboxylate. Hydroxyproline + NAD+ <=> L-1-Pyrroline-3-hydroxy-5-carboxylate + NADH + H+ (R03291, EC 1.5.1.2). Catalysed by pyrroline-5-carboxylate reductase: Bcav_3276.
* Hydroxyproline <=> L-1-Pyrroline-3-hydroxy-5-carboxylate. Hydroxyproline + NADP+ <=> L-1-Pyrroline-3-hydroxy-5-carboxylate + NADPH + H+ (R03293, EC 1.5.1.2). Catalysed by pyrroline-5-carboxylate reductase: Bcav_3276.
* alpha-D-Ribose 1-phosphate <=> D-Ribose 5-phosphate (R01057, EC 5.4.2.2). Catalysed by phosphoglucomutase: Bcav_0373.
* UMP <=> UTP. UTP + H2O <=> UMP + Diphosphate (R00662, EC 3.6.1.-). Catalysed by nucleoside triphosphate pyrophosphatase: Bcav_1140.
* UMP <=> Uridine. UMP + H2O <=> Uridine + Orthophosphate (R00963, EC 3.1.3.5, 3.1.3.-). Catalysed by 5'-nucleotidase: Bcav_0364, Bcav_1461; 5'-nucleotidase: Bcav_3643; 5'/3'-nucleotidase: Bcav_3494; pyrimidine 5'-nucleotidase: Bcav_0889.
* UMP <=> Uracil. UMP + Diphosphate <=> Uracil + 5-Phospho-alpha-D-ribose 1-diphosphate (R00966, EC 2.4.2.9). Catalysed by uracil phosphoribosyltransferase: Bcav_0515; pyrimidine operon attenuation protein / uracil phosphoribosyltransferase: Bcav_2033.
* UMP <=> Uridine. UTP + Uridine <=> UDP + UMP (R00967). Catalysed by uridine kinase: Bcav_2186, Bcav_3297.
* UMP <=> Uridine. GTP + Uridine <=> GDP + UMP (R00968, EC 2.7.1.48). Catalysed by uridine kinase: Bcav_2186, Bcav_3297.
* UMP <=> Uridine. ITP + Uridine <=> IDP + UMP (R00970). Catalysed by uridine kinase: Bcav_2186, Bcav_3297.
* UMP <=> Uridine. dGTP + Uridine <=> dGDP + UMP (R01880). Catalysed by uridine kinase: Bcav_2186, Bcav_3297.
* UMP <=> Uridine. dTTP + Uridine <=> dTDP + UMP (R02097). Catalysed by uridine kinase: Bcav_2186, Bcav_3297.
* UMP <=> Uridine. dCTP + Uridine <=> dCDP + UMP (R02327). Catalysed by uridine kinase: Bcav_2186, Bcav_3297.
* UMP <=> Uridine. dUTP + Uridine <=> dUDP + UMP (R02332). Catalysed by uridine kinase: Bcav_2186, Bcav_3297.
* Thiamin diphosphate <=> Thiamin monophosphate. Thiamin diphosphate + H2O <=> Thiamin monophosphate + Orthophosphate (R00615, EC 3.6.1.-). Catalysed by ribosome biogenesis GTPase / thiamine phosphate phosphatase: Bcav_1262, Bcav_3528.
* Thiamin diphosphate <=> Thiamin triphosphate. Thiamin diphosphate + ADP <=> Thiamin triphosphate + AMP (R11319, EC 2.7.4.3). Catalysed by adenylate kinase: Bcav_3122.
* Inositol 1-phosphate <=> myo-Inositol. Inositol 1-phosphate + H2O <=> myo-Inositol + Orthophosphate (R01185, EC 3.1.3.25). Catalysed by myo-inositol-1(or 4)-monophosphatase: Bcav_1550, Bcav_1934.
* myo-Inositol <=> 2,4,6/3,5-Pentahydroxycyclohexanone. myo-Inositol + NAD+ <=> 2,4,6/3,5-Pentahydroxycyclohexanone + NADH + H+ (R01183, EC 1.1.1.18). Catalysed by myo-inositol 2-dehydrogenase / D-chiro-inositol 1-dehydrogenase: Bcav_0731.
* 2,4,6/3,5-Pentahydroxycyclohexanone <=> 3D-3,5/4-Trihydroxycyclohexane-1,2-dione. 2,4,6/3,5-Pentahydroxycyclohexanone <=> 3D-3,5/4-Trihydroxycyclohexane-1,2-dione + H2O (R02782, EC 4.2.1.44). Catalysed by inosose dehydratase: Bcav_0730.
* 3D-3,5/4-Trihydroxycyclohexane-1,2-dione <=> 5-Deoxy-D-glucuronate. 3D-3,5/4-Trihydroxycyclohexane-1,2-dione + H2O <=> 5-Deoxy-D-glucuronate (R08603, EC 3.7.1.22). Catalysed by 3D-(3,5/4)-trihydroxycyclohexane-1,2-dione acylhydrolase (decyclizing): Bcav_0728.
* 5-Deoxy-D-glucuronate <=> 2-Deoxy-5-keto-D-gluconic acid (R08503, EC 5.3.1.30). Catalysed by 5-deoxy-glucuronate isomerase: Bcav_0727.
* 1-Phosphatidyl-D-myo-inositol <=> Phosphatidyl-myo-inositol monomannoside. GDP-D-mannose + 1-Phosphatidyl-D-myo-inositol <=> GDP + Phosphatidyl-myo-inositol monomannoside (R12038, EC 2.4.1.345). Catalysed by phosphatidyl-myo-inositol alpha-mannosyltransferase: Bcav_1983.
* Phosphatidyl-myo-inositol monomannoside <=> Triacylated phosphatidyl-myo-inositol monomannoside. Acyl-CoA + Phosphatidyl-myo-inositol monomannoside <=> CoA + Triacylated phosphatidyl-myo-inositol monomannoside (R12039, EC 2.3.1.265). Catalysed by phosphatidylinositol dimannoside acyltransferase: Bcav_1982.
* Phosphatidyl-myo-inositol dimannoside <=> Triacylated phosphatidyl-myo-inositol dimannoside. Acyl-CoA + Phosphatidyl-myo-inositol dimannoside <=> CoA + Triacylated phosphatidyl-myo-inositol dimannoside (R12042, EC 2.3.1.265). Catalysed by phosphatidylinositol dimannoside acyltransferase: Bcav_1982.
* Menaquinone <=> Menaquinol. Menaquinone + H+ + NADH <=> Menaquinol + NAD+ (R02964, EC 1.6.5.2). Catalysed by NAD(P)H dehydrogenase (quinone): Bcav_1070, Bcav_2683.
* 2-Polyprenyl-6-methoxy-1,4-benzoquinone <=> 2-Polyprenyl-3-methyl-6-methoxy-1,4-benzoquinone. 2-Polyprenyl-6-methoxy-1,4-benzoquinone + S-Adenosyl-L-methionine <=> 2-Polyprenyl-3-methyl-6-methoxy-1,4-benzoquinone + S-Adenosyl-L-homocysteine (R08774). Catalysed by demethylmenaquinone methyltransferase / 2-methoxy-6-polyprenyl-1,4-benzoquinol methylase: Bcav_3232.
* Links Ubiquinol and Ubiquinone. 2 Ubiquinol + Oxygen + 4 H+ <=> 2 Ubiquinone + 2 H2O + 4 H+ (R11325, EC 7.1.1.7). Catalysed by cytochrome bd ubiquinol oxidase subunit I: Bcav_1617; cytochrome bd ubiquinol oxidase subunit II: Bcav_1616.
* meso-2,6-Diaminoheptanedioate <=> UDP-N-acetylmuramoyl-L-alanyl-gamma-D-glutamyl-meso-2,6-diaminopimelate. ATP + UDP-N-acetylmuramoyl-L-alanyl-D-glutamate + meso-2,6-Diaminoheptanedioate <=> ADP + Orthophosphate + UDP-N-acetylmuramoyl-L-alanyl-gamma-D-glutamyl-meso-2,6-diaminopimelate (R02788, EC 6.3.2.13). Catalysed by UDP-N-acetylmuramoyl-L-alanyl-D-glutamate--2,6-diaminopimelate ligase: Bcav_2415.
* UDP-N-acetylmuramoyl-L-alanyl-gamma-D-glutamyl-meso-2,6-diaminopimelate <=> UDP-N-acetylmuramoyl-L-alanyl-D-glutamyl-6-carboxy-L-lysyl-D-alanyl-D-alanine. ATP + UDP-N-acetylmuramoyl-L-alanyl-gamma-D-glutamyl-meso-2,6-diaminopimelate + D-Alanyl-D-alanine <=> ADP + Orthophosphate + UDP-N-acetylmuramoyl-L-alanyl-D-glutamyl-6-carboxy-L-lysyl-D-alanyl-D-alanine (R04617, EC 6.3.2.10). Catalysed by UDP-N-acetylmuramoyl-tripeptide--D-alanyl-D-alanine ligase: Bcav_2414.
* UDP-N-acetylmuramoyl-L-alanyl-D-glutamyl-6-carboxy-L-lysyl-D-alanyl-D-alanine <=> Undecaprenyl-diphospho-N-acetylmuramoyl-L-alanyl-D-glutamyl-meso-2,6-diaminopimeloyl-D-alanyl-D-alanine. UDP-N-acetylmuramoyl-L-alanyl-D-glutamyl-6-carboxy-L-lysyl-D-alanyl-D-alanine + di-trans,poly-cis-Undecaprenyl phosphate <=> UMP + Undecaprenyl-diphospho-N-acetylmuramoyl-L-alanyl-D-glutamyl-meso-2,6-diaminopimeloyl-D-alanyl-D-alanine (R05630, EC 2.7.8.13). Catalysed by phospho-N-acetylmuramoyl-pentapeptide-transferase: Bcav_2413.
* Undecaprenyl-diphospho-N-acetylmuramoyl-L-alanyl-D-glutamyl-meso-2,6-diaminopimeloyl-D-alanyl-D-alanine <=> Undecaprenyl-diphospho-N-acetylmuramoyl-(N-acetylglucosamine)-L-alanyl-D-glutamyl-meso-2,6-diaminopimeloyl-D-alanyl-D-alanine. Undecaprenyl-diphospho-N-acetylmuramoyl-L-alanyl-D-glutamyl-meso-2,6-diaminopimeloyl-D-alanyl-D-alanine + UDP-N-acetyl-alpha-D-glucosamine <=> Undecaprenyl-diphospho-N-acetylmuramoyl-(N-acetylglucosamine)-L-alanyl-D-glutamyl-meso-2,6-diaminopimeloyl-D-alanyl-D-alanine + UDP (R05032, EC 2.4.1.227). Catalysed by UDP-N-acetylglucosamine--N-acetylmuramyl-(pentapeptide) pyrophosphoryl-undecaprenol N-acetylglucosamine transferase: Bcav_2410.
* Sucrose <=> D-Glucose + D-Fructose. Sucrose + H2O <=> D-Fructose + D-Glucose (R00801, EC 3.2.1.20, 3.2.1.26). Catalysed by alpha-glucosidase: Bcav_1785, Bcav_3837; beta-fructofuranosidase: Bcav_0826.
* alpha,alpha-Trehalose <=> D-Glucose. alpha,alpha-Trehalose + Orthophosphate <=> D-Glucose + beta-D-Glucose 1-phosphate (R02727, EC 2.4.1.64). Catalysed by alpha,alpha-trehalose phosphorylase: Bcav_2116.
* UDP-glucose <=> alpha,alpha'-Trehalose 6-phosphate. UDP-glucose + alpha-D-Glucose 6-phosphate <=> UDP + alpha,alpha'-Trehalose 6-phosphate (R02737, EC 2.4.1.15). Catalysed by trehalose 6-phosphate synthase: Bcav_0796.
* alpha,alpha'-Trehalose 6-phosphate <=> alpha,alpha-Trehalose. alpha,alpha'-Trehalose 6-phosphate + H2O <=> alpha,alpha-Trehalose + Orthophosphate (R02778, EC 3.1.3.12). Catalysed by trehalose 6-phosphate phosphatase: Bcav_0795.
* Cellobiose <=> D-Glucose. Cellobiose + H2O <=> 2 D-Glucose (R00306, EC 3.2.1.21). Catalysed by beta-glucosidase: Bcav_1318, Bcav_3577, Bcav_4044; beta-glucosidase: Bcav_2840.
* Cellulose <=> Cellodextrin. Cellulose + H2O <=> Cellulose + Cellodextrin (R11307, EC 3.2.1.4). Catalysed by endoglucanase: Bcav_4045.
* Cellodextrin <=> Cellobiose. Cellodextrin + (n-2) H2O <=> (n-2) D-Glucose + Cellobiose (R02887, EC 3.2.1.21). Catalysed by beta-glucosidase: Bcav_1318, Bcav_3577, Bcav_4044; beta-glucosidase: Bcav_2840.
* Cellodextrin <=> Cellobiose (R11308, EC 3.2.1.4). Catalysed by endoglucanase: Bcav_4045.
* beta-D-Glucoside <=> D-Glucose. beta-D-Glucoside + H2O <=> D-Glucose + ROH (R03527, EC 3.2.1.21). Catalysed by beta-glucosidase: Bcav_1318, Bcav_3577, Bcav_4044; beta-glucosidase: Bcav_2840.
* D-Glucuronolactone <=> D-Glucarate. D-Glucuronolactone + NAD+ + 2 H2O <=> D-Glucarate + NADH + H+ (R02957, EC 1.2.1.3). Catalysed by aldehyde dehydrogenase (NAD+): Bcav_0209.
* D-Glucarate <=> 5-Dehydro-4-deoxy-D-glucarate. D-Glucarate <=> 5-Dehydro-4-deoxy-D-glucarate + H2O (R02752, EC 4.2.1.40). Catalysed by glucarate dehydratase: Bcav_2699.
* 5-Dehydro-4-deoxy-D-glucarate <=> 2,5-Dioxopentanoate. 5-Dehydro-4-deoxy-D-glucarate <=> 2,5-Dioxopentanoate + H2O + CO2 (R02279, EC 4.2.1.41). Catalysed by 5-dehydro-4-deoxyglucarate dehydratase: Bcav_0788.
* D-Glucarate <=> 2-Dehydro-3-deoxy-D-glucarate. D-Glucarate <=> 2-Dehydro-3-deoxy-D-glucarate + H2O (R08056, EC 4.2.1.40). Catalysed by glucarate dehydratase: Bcav_2699.
* 2-Dehydro-3-deoxy-L-arabinonate <=> 2,5-Dioxopentanoate. 2-Dehydro-3-deoxy-L-arabinonate <=> 2,5-Dioxopentanoate + H2O (R02278, EC 4.2.1.43). Catalysed by 2-keto-3-deoxy-L-arabinonate dehydratase: Bcav_3940.
* L-Xylulose <=> L-Xylulose 1-phosphate. ATP + L-Xylulose <=> ADP + L-Xylulose 1-phosphate (R01902, EC 2.7.1.5). Catalysed by rhamnulokinase: Bcav_3626.
* L-Arabinose <=> L-Ribulose (R01761, EC 5.3.1.4). Catalysed by L-arabinose isomerase: Bcav_3272, Bcav_3616.
* O-Succinyl-L-homoserine <=> 2-Oxobutanoate. O-Succinyl-L-homoserine + H2O <=> 2-Oxobutanoate + Succinate + Ammonia (R00999, EC 2.5.1.48). Catalysed by cystathionine gamma-synthase: Bcav_1055, Bcav_1594.
* O-Succinyl-L-homoserine <=> L-Homocysteine. O-Succinyl-L-homoserine + Hydrogen sulfide <=> L-Homocysteine + Succinate (R01288, EC 2.5.1.48, 2.5.1.-). Catalysed by cystathionine gamma-synthase: Bcav_1055, Bcav_1594; O-succinylhomoserine sulfhydrylase: Bcav_0513.
* Indole-3-acetaldehyde <=> Indole-3-acetate. Indole-3-acetaldehyde + NAD+ + H2O <=> Indole-3-acetate + NADH + H+ (R02678, EC 1.2.1.3). Catalysed by aldehyde dehydrogenase (NAD+): Bcav_0209.
* (Indol-3-yl)acetamide <=> Indole-3-acetate. (Indol-3-yl)acetamide + H2O <=> Indole-3-acetate + Ammonia (R03096, EC 3.5.1.4). Catalysed by amidase: Bcav_3669.
* 3-Hydroxyanthranilate <=> Cinnavalininate. 2 3-Hydroxyanthranilate + 4 Oxygen <=> Cinnavalininate + 2 Superoxide + 2 Hydrogen peroxide + 2 H+ (R02670, EC 1.11.1.6). Catalysed by catalase: Bcav_3238.
* Nicotinate D-ribonucleotide <=> Nicotinate. Nicotinate D-ribonucleotide + Diphosphate + ADP + Orthophosphate <=> Nicotinate + 5-Phospho-alpha-D-ribose 1-diphosphate + ATP + H2O + H+ (R01724, EC 6.3.4.21). Catalysed by nicotinate phosphoribosyltransferase: Bcav_2742.
* Nicotinate <=> Nicotinamide. Nicotinamide + H2O <=> Nicotinate + Ammonia (R01268, EC 3.5.1.19). Catalysed by nicotinamidase/pyrazinamidase: Bcav_0958.
* Nicotinate D-ribonucleotide <=> Deamino-NAD+. Deamino-NAD+ + H2O <=> AMP + Nicotinate D-ribonucleotide (R03004, EC 3.6.1.22). Catalysed by NAD+ diphosphatase: Bcav_2899.
* Nicotinate D-ribonucleotide <=> Nicotinate D-ribonucleoside. Nicotinate D-ribonucleotide + H2O <=> Nicotinate D-ribonucleoside + Orthophosphate (R03346, EC 3.1.3.5). Catalysed by 5'-nucleotidase: Bcav_0364, Bcav_1461; 5'-nucleotidase: Bcav_3643; 5'/3'-nucleotidase: Bcav_3494.
* Nicotinate D-ribonucleoside <=> Nicotinate. Nicotinate D-ribonucleoside + Orthophosphate <=> Nicotinate + alpha-D-Ribose 1-phosphate + H+ (R02295, EC 2.4.2.1). Catalysed by purine-nucleoside phosphorylase: Bcav_2933.
* NAD+ <=> NADP+. ATP + NAD+ <=> ADP + NADP+ (R00104, EC 2.7.1.23). Catalysed by NAD+ kinase: Bcav_2356.
* NAD+ <=> NADP+. NADPH + NAD+ + H+ <=> NADP+ + NADH + H+ (R13176, EC 7.1.1.1). Catalysed by proton-translocating NAD(P)+ transhydrogenase subunit alpha: Bcav_2783; proton-translocating NAD(P)+ transhydrogenase subunit beta: Bcav_2784.
* dGDP <=> dGTP. dGTP + Pyruvate <=> dGDP + Phosphoenolpyruvate (R01858, EC 2.7.1.40). Catalysed by pyruvate kinase: Bcav_2215.
* dGDP <=> dGMP. ATP + dGMP <=> ADP + dGDP (R02090, EC 2.7.4.8). Catalysed by guanylate kinase: Bcav_2042.
* dCDP <=> dCMP. ATP + dCMP <=> ADP + dCDP (R01665, EC 2.7.4.25). Catalysed by CMP/dCMP kinase: Bcav_2150.
* 4-Methyl-2-oxopentanoate <=> L-Leucine. L-Leucine + H2O + NAD+ <=> 4-Methyl-2-oxopentanoate + Ammonia + NADH + H+ (R01088, EC 1.4.1.9). Catalysed by leucine dehydrogenase: Bcav_4087.
* Links Enzyme N6-(lipoyl)lysine + 4-Methyl-2-oxopentanoate and [Dihydrolipoyllysine-residue (2-methylpropanoyl)transferase] S-(3-methylbutanoyl)dihydrolipoyllysine. 4-Methyl-2-oxopentanoate + Enzyme N6-(lipoyl)lysine <=> [Dihydrolipoyllysine-residue (2-methylpropanoyl)transferase] S-(3-methylbutanoyl)dihydrolipoyllysine + CO2 (R01702, EC 1.2.4.4). Catalysed by 2-oxoisovalerate dehydrogenase E1 component subunit alpha: Bcav_3967; 2-oxoisovalerate dehydrogenase E1 component subunit beta: Bcav_3966; 2-oxoisovalerate dehydrogenase E1 component: Bcav_3854.
* L-Alanine <=> D-Alanine (R00401, EC 5.1.1.1). Catalysed by alanine racemase: Bcav_3073.
* 2,3-Dihydroxytoluene <=> 2-Hydroxy-6-keto-2,4-heptadienoate. 2,3-Dihydroxytoluene + Oxygen <=> 2-Hydroxy-6-keto-2,4-heptadienoate (R04089, EC 1.13.11.2). Catalysed by catechol 2,3-dioxygenase: Bcav_0474.
* 4-Guanidinobutanamide <=> 4-Guanidinobutanoate. 4-Guanidinobutanamide + H2O <=> 4-Guanidinobutanoate + Ammonia (R03180, EC 3.5.1.4). Catalysed by amidase: Bcav_3669.
* Indole <=> L-Tryptophan. L-Serine + Indole <=> L-Tryptophan + H2O (R00674, EC 4.2.1.20). Catalysed by tryptophan synthase alpha chain: Bcav_2219; tryptophan synthase beta chain: Bcav_2220.
* Pyridoxal phosphate <=> Pyridoxamine phosphate. Pyridoxamine phosphate + H2O + Oxygen <=> Pyridoxal phosphate + Ammonia + Hydrogen peroxide (R00277, EC 1.4.3.5). Catalysed by pyridoxamine 5'-phosphate oxidase: Bcav_0497, Bcav_3790.
* Pyridoxamine phosphate <=> Pyridoxamine. ATP + Pyridoxamine <=> ADP + Pyridoxamine phosphate (R02493, EC 2.7.1.35). Catalysed by pyridoxine kinase: Bcav_1150.
* D-Gluconic acid <=> D-Glucono-1,5-lactone. D-Glucono-1,5-lactone + H2O <=> D-Gluconic acid (R01519, EC 3.1.1.17). Catalysed by gluconolactonase: Bcav_0231, Bcav_1414.
* D-Gluconic acid <=> 6-Phospho-D-gluconate. ATP + D-Gluconic acid <=> ADP + 6-Phospho-D-gluconate (R01737, EC 2.7.1.12). Catalysed by gluconokinase: Bcav_0365.
* 2-Dehydro-3-deoxy-D-gluconate <=> (4S)-4,6-Dihydroxy-2,5-dioxohexanoate. 2-Dehydro-3-deoxy-D-gluconate + NAD+ <=> (4S)-4,6-Dihydroxy-2,5-dioxohexanoate + NADH + H+ (R01542, EC 1.1.1.127). Catalysed by 2-dehydro-3-deoxy-D-gluconate 5-dehydrogenase: Bcav_0642.
* O-Phospho-L-serine <=> L-Cysteine. O-Phospho-L-serine + Hydrogen sulfide <=> L-Cysteine + Orthophosphate (R07274, EC 2.5.1.47). Catalysed by cysteine synthase: Bcav_0577, Bcav_2609.
* Thymine <=> Thymidine. Thymidine + Orthophosphate <=> Thymine + 2-Deoxy-D-ribose 1-phosphate (R01570, EC 2.4.2.4). Catalysed by thymidine phosphorylase: Bcav_2940.
* Thymidine <=> dTMP. ATP + Thymidine <=> ADP + dTMP (R01567, EC 2.7.1.21). Catalysed by thymidine kinase: Bcav_1932.
* dTTP <=> dTMP. dTTP + H2O <=> dTMP + Diphosphate (R11323, EC 3.6.1.-). Catalysed by nucleoside triphosphate pyrophosphatase: Bcav_1140.
* Thymidine <=> dTMP. dTMP + H2O <=> Thymidine + Orthophosphate (R01569, EC 3.1.3.5, 3.1.3.-). Catalysed by 5'-nucleotidase: Bcav_0364, Bcav_1461; 5'-nucleotidase: Bcav_3643; 5'/3'-nucleotidase: Bcav_3494; pyrimidine 5'-nucleotidase: Bcav_0889.
* 3-Oxopimeloyl-CoA <=> Glutaryl-CoA. 3-Oxopimeloyl-CoA + CoA <=> Glutaryl-CoA + Acetyl-CoA (R05586, EC 2.3.1.16). Catalysed by acetyl-CoA acyltransferase: Bcav_1961.
* Biotin <=> Biotinyl-5'-AMP. ATP + Biotin <=> Diphosphate + Biotinyl-5'-AMP (R01074, EC 6.3.4.15). Catalysed by BirA family transcriptional regulator, biotin operon repressor / biotin---[acetyl-CoA-carboxylase] ligase: Bcav_1153.
* Biotinyl-5'-AMP <=> Holo-[carboxylase]. Biotinyl-5'-AMP + Apo-[carboxylase] <=> AMP + Holo-[carboxylase] (R05145, EC 6.3.4.15). Catalysed by BirA family transcriptional regulator, biotin operon repressor / biotin---[acetyl-CoA-carboxylase] ligase: Bcav_1153.
* HCO3- <=> CO2. HCO3- + H+ <=> CO2 + H2O (R10092, EC 4.2.1.1). Catalysed by carbonic anhydrase: Bcav_1094.
* ADP-glucose <=> alpha-Maltose 1-phosphate. ADP-glucose + D-Glucose 1-phosphate <=> ADP + alpha-Maltose 1-phosphate (R11530, EC 2.4.1.342). Catalysed by alpha-maltose-1-phosphate synthase: Bcav_2317.
* alpha-Maltose 1-phosphate <=> Amylose. alpha-Maltose 1-phosphate + Amylose(n) <=> Orthophosphate + Amylose(n+2) (R09994, EC 2.4.99.16). Catalysed by starch synthase (maltosyl-transferring): Bcav_1337.
* Starch <=> Dextrin. Starch <=> Dextrin + Maltose (R02112, EC 3.2.1.1). Catalysed by maltose alpha-D-glucosyltransferase / alpha-amylase: Bcav_1336.
* Maltodextrin <=> Maltose. Maltodextrin + H2O <=> Maltose (R11262, EC 3.2.1.1). Catalysed by maltose alpha-D-glucosyltransferase / alpha-amylase: Bcav_1336.
* Maltose <=> D-Glucose. Maltose + H2O <=> 2 D-Glucose (R00028, EC 3.2.1.20). Catalysed by alpha-glucosidase: Bcav_1785, Bcav_3837.
* Maltose <=> alpha,alpha-Trehalose (R01557, EC 5.4.99.16). Catalysed by maltose alpha-D-glucosyltransferase / alpha-amylase: Bcav_1336.
* Maltose <=> D-Glucose. Amylose + n D-Glucose <=> n Maltose (R05196, EC 2.4.1.25). Catalysed by 4-alpha-glucanotransferase: Bcav_2633.
* Maltose <=> alpha-Maltose 1-phosphate. ATP + Maltose <=> ADP + alpha-Maltose 1-phosphate (R09945, EC 2.7.1.175). Catalysed by maltokinase: Bcav_1335.
* S-Adenosyl-L-homocysteine <=> S-Inosyl-L-homocysteine. S-Adenosyl-L-homocysteine + H2O <=> S-Inosyl-L-homocysteine + Ammonia (R00193, EC 3.5.4.28). Catalysed by 5-methylthioadenosine/S-adenosylhomocysteine deaminase: Bcav_1679.
* Tetrahydrobiopterin <=> 4a-Hydroxytetrahydrobiopterin. L-Phenylalanine + Tetrahydrobiopterin + Oxygen <=> L-Tyrosine + 4a-Hydroxytetrahydrobiopterin (R07211, EC 1.14.16.1). Catalysed by phenylalanine-4-hydroxylase: Bcav_3578.
* 4a-Hydroxytetrahydrobiopterin <=> Dihydrobiopterin. 4a-Hydroxytetrahydrobiopterin <=> Dihydrobiopterin + H2O (R04734, EC 4.2.1.96). Catalysed by 4a-hydroxytetrahydrobiopterin dehydratase: Bcav_1407, Bcav_2086.
* Tetrahydrobiopterin <=> 7,8-Dihydrobiopterin. Tetrahydrobiopterin + NADP+ <=> 7,8-Dihydrobiopterin + NADPH + H+ (R11765, EC 1.5.1.3). Catalysed by dihydrofolate reductase: Bcav_2865.
* Naringenin 7-O-beta-D-glucoside <=> Naringin. Naringin + H2O <=> Naringenin 7-O-beta-D-glucoside + beta-L-Rhamnose (R13064, EC 3.2.1.40). Catalysed by alpha-L-rhamnosidase: Bcav_3620, Bcav_3681.
* Naringenin <=> Naringenin 7-O-beta-D-glucoside. Naringenin 7-O-beta-D-glucoside + H2O <=> Naringenin + beta-D-Glucose (R13081, EC 3.2.1.21). Catalysed by beta-glucosidase: Bcav_1318, Bcav_3577, Bcav_4044; beta-glucosidase: Bcav_2840.
* (S)-4-Hydroxymandelonitrile <=> Dhurrin. Dhurrin + H2O <=> (S)-4-Hydroxymandelonitrile + beta-D-Glucose (R10035, EC 3.2.1.21). Catalysed by beta-glucosidase: Bcav_1318, Bcav_3577, Bcav_4044; beta-glucosidase: Bcav_2840.
* Galactosylceramide <=> GM4. Galactosylceramide + N-Acetylneuraminate <=> GM4 + H2O (R04018, EC 3.2.1.18). Catalysed by sialidase-1: Bcav_1436, Bcav_1440.
* Galactosylceramide <=> Sulfatide. Sulfatide + H2O <=> Galactosylceramide + Sulfate (R04856, EC 3.1.6.1, 3.1.6.8). Catalysed by arylsulfatase: Bcav_0304, Bcav_0569, Bcav_1300; arylsulfatase A: Bcav_3980.
* Reduced FMN <=> FMN. Reduced FMN + NADP+ <=> FMN + NADPH + H+ (R05706, EC 1.5.1.38). Catalysed by FMN reductase: Bcav_0427, Bcav_1725.
* L-Ribulose 5-phosphate <=> L-Ribulose. ATP + L-Ribulose <=> ADP + L-Ribulose 5-phosphate (R02439, EC 2.7.1.16). Catalysed by L-ribulokinase: Bcav_3274.
* D-Galactaro-1,4-lactone <=> 5-Dehydro-4-deoxy-D-glucarate (R10847, EC 5.5.1.27). Catalysed by D-galactarolactone cycloisomerase: Bcav_0644.
* Dopamine <=> 3-Methoxytyramine. S-Adenosyl-L-methionine + Dopamine <=> S-Adenosyl-L-homocysteine + 3-Methoxytyramine (R04301, EC 2.1.1.6). Catalysed by catechol O-methyltransferase: Bcav_2166.
* Homovanillate <=> 3,4-Dihydroxyphenylacetate. S-Adenosyl-L-methionine + 3,4-Dihydroxyphenylacetate <=> S-Adenosyl-L-homocysteine + Homovanillate (R03304, EC 2.1.1.6). Catalysed by catechol O-methyltransferase: Bcav_2166.
* 5-Oxoproline <=> L-Glutamate. ATP + 5-Oxoproline + 2 H2O <=> ADP + Orthophosphate + L-Glutamate (R00251, EC 3.5.2.9). Catalysed by 5-oxoprolinase (ATP-hydrolysing) subunit A: Bcav_1377.
* Propanoate <=> Propanoyl-CoA. ATP + Propanoate + CoA <=> AMP + Diphosphate + Propanoyl-CoA (R00925, EC 6.2.1.1). Catalysed by acetyl-CoA synthetase: Bcav_0611.
* Propanoate <=> Propanoyl phosphate. ATP + Propanoate <=> ADP + Propanoyl phosphate (R01353, EC 2.7.2.1). Catalysed by acetate kinase: Bcav_3049.
* myo-Inositol 4-phosphate <=> myo-Inositol. myo-Inositol 4-phosphate + H2O <=> myo-Inositol + Orthophosphate (R01186, EC 3.1.3.25). Catalysed by myo-inositol-1(or 4)-monophosphatase: Bcav_1550, Bcav_1934.
* Glycerone <=> Glycerone phosphate. Phosphoenolpyruvate + Glycerone <=> Pyruvate + Glycerone phosphate (R01012, EC 2.7.1.121). Catalysed by phosphoenolpyruvate---glycerone phosphotransferase subunit DhaL: Bcav_2563; phosphoenolpyruvate---glycerone phosphotransferase subunit DhaM: Bcav_2562.
* 4-Aminobutyraldehyde <=> 4-Aminobutanoate. 4-Aminobutyraldehyde + NADP+ + H2O <=> 4-Aminobutanoate + NADPH + H+ (R01986, EC 1.2.1.3). Catalysed by aldehyde dehydrogenase (NAD+): Bcav_0209.
* 4-Aminobutyraldehyde <=> 4-Aminobutanoate. 4-Aminobutyraldehyde + NAD+ + H2O <=> 4-Aminobutanoate + NADH + H+ (R02549, EC 1.2.1.3). Catalysed by aldehyde dehydrogenase (NAD+): Bcav_0209.
* Putrescine <=> N-Acetylputrescine. Acetyl-CoA + Putrescine <=> CoA + N-Acetylputrescine (R01154, EC 2.3.1.57). Catalysed by diamine N-acetyltransferase: Bcav_0348.
* L-Adrenaline <=> L-Metanephrine. S-Adenosyl-L-methionine + L-Adrenaline <=> S-Adenosyl-L-homocysteine + L-Metanephrine (R02920, EC 2.1.1.6). Catalysed by catechol O-methyltransferase: Bcav_2166.
* 3,4-Dihydroxymandelaldehyde <=> 3,4-Dihydroxyphenylethyleneglycol. 3,4-Dihydroxyphenylethyleneglycol + NAD+ <=> 3,4-Dihydroxymandelaldehyde + NADH + H+ (R04880, EC 1.1.1.1). Catalysed by alcohol dehydrogenase: Bcav_3663.
* 3,4-Dihydroxyphenylethyleneglycol <=> 3-Methoxy-4-hydroxyphenylethyleneglycol. S-Adenosyl-L-methionine + 3,4-Dihydroxyphenylethyleneglycol <=> S-Adenosyl-L-homocysteine + 3-Methoxy-4-hydroxyphenylethyleneglycol (R04881, EC 2.1.1.6). Catalysed by catechol O-methyltransferase: Bcav_2166.
* 3,4-Dihydroxymandelate <=> 3-Methoxy-4-hydroxymandelate. S-Adenosyl-L-methionine + 3,4-Dihydroxymandelate <=> S-Adenosyl-L-homocysteine + 3-Methoxy-4-hydroxymandelate (R04887, EC 2.1.1.6). Catalysed by catechol O-methyltransferase: Bcav_2166.
* L-Noradrenaline <=> L-Normetanephrine. S-Adenosyl-L-methionine + L-Noradrenaline <=> S-Adenosyl-L-homocysteine + L-Normetanephrine (R02534, EC 2.1.1.6). Catalysed by catechol O-methyltransferase: Bcav_2166.
* Creatinine <=> N-Methylhydantoin. Creatinine + H2O <=> N-Methylhydantoin + Ammonia (R02922, EC 3.5.4.21). Catalysed by cytosine/creatinine deaminase: Bcav_1683.
* L-Glutamate 5-semialdehyde <=> L-Glutamate. L-Glutamate 5-semialdehyde + NAD+ + H2O <=> L-Glutamate + NADH + H+ (R00245, EC 1.2.1.88). Catalysed by RHH-type transcriptional regulator, proline utilization regulon repressor / proline dehydrogenase / delta 1-pyrroline-5-carboxylate dehydrogenase: Bcav_2850.
* 3'-Phosphoadenylyl sulfate <=> Adenylyl sulfate. 3'-Phosphoadenylyl sulfate + H2O <=> Adenylyl sulfate + Orthophosphate (R00508, EC 3.1.3.7). Catalysed by 3'(2'), 5'-bisphosphate nucleotidase: Bcav_3118.
* D-Galactose <=> D-Tagatose (R13545, EC 5.3.1.4). Catalysed by L-arabinose isomerase: Bcav_3272, Bcav_3616.
* UDP-L-arabinose <=> UDP-L-arabinofuranose (R09009, EC 5.4.99.9). Catalysed by UDP-galactopyranose mutase: Bcav_1171.
* Arabinan <=> L-Arabinose. Arabinan + H2O <=> Arabinan + L-Arabinose (R01762, EC 3.2.1.55). Catalysed by alpha-L-arabinofuranosidase: Bcav_0065, Bcav_0181, Bcav_0195, Bcav_1521, Bcav_3261.
* Lactose <=> alpha-D-Glucose + D-Galactose. Lactose + H2O <=> alpha-D-Glucose + D-Galactose (R01678, EC 3.2.1.23). Catalysed by beta-galactosidase: Bcav_3379.
* Raffinose <=> Sucrose. Raffinose + H2O <=> D-Galactose + Sucrose (R01103, EC 3.2.1.22). Catalysed by alpha-galactosidase: Bcav_0053, Bcav_0130, Bcav_0943, Bcav_2816.
* Raffinose <=> Melibiose. Raffinose + H2O <=> Melibiose + D-Fructose (R02410, EC 3.2.1.26). Catalysed by beta-fructofuranosidase: Bcav_0826.
* Melibiose <=> D-Glucose. Melibiose + H2O <=> D-Galactose + D-Glucose (R01101, EC 3.2.1.22). Catalysed by alpha-galactosidase: Bcav_0053, Bcav_0130, Bcav_0943, Bcav_2816.
* Stachyose <=> D-Gal alpha 1->6D-Gal alpha 1->6D-Glucose. Stachyose + H2O <=> D-Gal alpha 1->6D-Gal alpha 1->6D-Glucose + D-Fructose (R03635, EC 3.2.1.26). Catalysed by beta-fructofuranosidase: Bcav_0826.
* D-Gal alpha 1->6D-Gal alpha 1->6D-Glucose <=> D-Galactose. D-Gal alpha 1->6D-Gal alpha 1->6D-Glucose + H2O <=> D-Galactose + Melibiose (R05549, EC 3.2.1.22). Catalysed by alpha-galactosidase: Bcav_0053, Bcav_0130, Bcav_0943, Bcav_2816.
* Raffinose <=> Stachyose. Stachyose + H2O <=> Raffinose + D-Galactose (R03634, EC 3.2.1.22). Catalysed by alpha-galactosidase: Bcav_0053, Bcav_0130, Bcav_0943, Bcav_2816.
* sn-Glycerol 3-phosphate <=> Glycerol. sn-Glycerol 3-phosphate + H2O <=> Glycerol + Orthophosphate (R00841, EC 3.1.3.21). Catalysed by glycerol-1-phosphatase: Bcav_2359.
* sn-Glycerol 3-phosphate <=> Glycerone phosphate. sn-Glycerol 3-phosphate + NAD+ <=> Glycerone phosphate + NADH + H+ (R00842, EC 1.1.1.94). Catalysed by glycerol-3-phosphate dehydrogenase (NAD(P)+): Bcav_1590.
* sn-Glycerol 3-phosphate <=> Glycerone phosphate. sn-Glycerol 3-phosphate + NADP+ <=> Glycerone phosphate + NADPH + H+ (R00844, EC 1.1.1.94). Catalysed by glycerol-3-phosphate dehydrogenase (NAD(P)+): Bcav_1590.
* sn-Glycerol 3-phosphate <=> Glycerol. ATP + Glycerol <=> ADP + sn-Glycerol 3-phosphate (R00847, EC 2.7.1.30). Catalysed by glycerol kinase: Bcav_3291.
* sn-Glycerol 3-phosphate <=> Glycerone phosphate. sn-Glycerol 3-phosphate + FAD <=> Glycerone phosphate + FADH2 (R00848, EC 1.1.5.3). Catalysed by glycerol-3-phosphate dehydrogenase: Bcav_3289.
* 1,2-Diacyl-sn-glycerol <=> Phosphatidate. ATP + 1,2-Diacyl-sn-glycerol <=> ADP + Phosphatidate (R02240, EC 2.7.1.107). Catalysed by diacylglycerol kinase (ATP): Bcav_2062.
* N-Acetyl-D-glucosamine 6-phosphate <=> D-Glucosamine 6-phosphate. N-Acetyl-D-glucosamine 6-phosphate + H2O <=> D-Glucosamine 6-phosphate + Acetate (R02059, EC 3.5.1.25). Catalysed by N-acetylglucosamine-6-phosphate deacetylase: Bcav_0592, Bcav_1314, Bcav_3352.
* N-Acetyl-D-glucosamine 6-phosphate <=> N-Acetyl-D-mannosamine 6-phosphate (R02087, EC 5.1.3.9). Catalysed by N-acylglucosamine-6-phosphate 2-epimerase: Bcav_0437, Bcav_3769.
* N-Acetyl-D-glucosamine 6-phosphate <=> N-Acetylmuramic acid 6-phosphate. (R)-Lactate + N-Acetyl-D-glucosamine 6-phosphate <=> N-Acetylmuramic acid 6-phosphate + H2O (R08555, EC 4.2.1.126). Catalysed by N-acetylmuramic acid 6-phosphate etherase: Bcav_0370.
* Lactosylceramide <=> Globotriaosylceramide. H2O + Globotriaosylceramide <=> D-Galactose + Lactosylceramide (R05961, EC 3.2.1.22). Catalysed by alpha-galactosidase: Bcav_0053, Bcav_0130, Bcav_0943, Bcav_2816.
* Globotriaosylceramide <=> Globoside. H2O + Globoside <=> N-Acetyl-D-galactosamine + Globotriaosylceramide (R05963, EC 3.2.1.52). Catalysed by hexosaminidase: Bcav_0947, Bcav_1293, Bcav_3043.
* GM3 <=> GM2. GM2 + H2O <=> GM3 + N-Acetyl-D-galactosamine (R06004, EC 3.2.1.52). Catalysed by hexosaminidase: Bcav_0947, Bcav_1293, Bcav_3043.
